One subsystem of Lactobacillus pentosus MP-10 (Tjmoutinho/Lactobacillus), a genome-scale metabolic model of Lactiplantibacillus pentosus: 18 reactions and 5 genes.
The model file names no subsystems; reactions are grouped by the subsystem or pathway that their identifiers have in BiGG, VMH, KEGG or MetaCyc, so a group may be only a fragment of its pathway.

1. Dodecanoyl-[acyl-carrier protein]:malonyl-CoA C-acyltransferase(decarboxylating, oxoacyl- and enoyl-reducing), EC 1.3.1.9, 2.3.1.86
   NADH + 2 H+ + (2E)-Dodecenoyl-[acp] → NAD + Dodecanoyl-ACP  (cytosol)
   Genes: 1028490_._4_._peg_._1880

2. dodecanoyl-[acyl-carrier-protein]:malonyl-[acyl-carrier-protein] C-acyltransferase (decarboxylating), EC 2.3.1.179, 2.3.1.180, 2.3.1.41
   Dodecanoyl-ACP + Malonyl-acyl-carrierprotein- → CO2 + 3-oxotetradecanoyl-acp + ACP  (cytosol)
   Genes: (1028490_._4_._peg_._1870 or 1028490_._4_._peg_._867) and 1028490_._4_._peg_._1874

3. [Acyl-carrier-protein] acetyltransferase
   CoA + H+ + hexadecanoyl-acp ⇌ Palmitoyl-CoA + ACP  (cytosol)
   Genes: 1028490_._4_._peg_._1872

4. Malonyl-CoA:[acyl-carrier-protein] S-malonyltransferase, EC 2.3.1.39, 2.3.1.85, 2.3.1.86
   H+ + Malonyl-CoA + ACP ⇌ CoA + Malonyl-acyl-carrierprotein-  (cytosol)
   Genes: 1028490_._4_._peg_._1872

5. butyryl-[acyl-carrier protein]:malonyl-[acyl-carrier-protein] C-acyltransferase (decarboxylating), EC 2.3.1.179, 2.3.1.180, 2.3.1.41
   Butyryl-ACP + Malonyl-acyl-carrierprotein- → CO2 + 3-Oxohexanoyl-[acp] + ACP  (cytosol)
   Genes: (1028490_._4_._peg_._1870 or 1028490_._4_._peg_._867) and 1028490_._4_._peg_._1874

6. acetyl-CoA:[acyl-carrier-protein] S-acetyltransferase, EC 2.3.1.179, 2.3.1.180, 2.3.1.38
   Acetyl-CoA + ACP ⇌ CoA + Acetyl-ACP  (cytosol)
   Genes: (1028490_._4_._peg_._1870 or 1028490_._4_._peg_._867) and 1028490_._4_._peg_._1874

7. Acyl-[acyl-carrier-protein]:malonyl-[acyl-carrier-protein] C-acyltransferase (decarboxylating), EC 2.3.1.179, 2.3.1.180, 2.3.1.41
   Malonyl-acyl-carrierprotein- + Acetyl-ACP → CO2 + Acetoacetyl-ACP + ACP  (cytosol)
   Genes: (1028490_._4_._peg_._1870 or 1028490_._4_._peg_._867) and 1028490_._4_._peg_._1874

8. hexanoyl-[acyl-carrier protein]:malonyl-[acyl-carrier-protein] C-acyltransferase (decarboxylating), EC 2.3.1.179, 2.3.1.180, 2.3.1.41
   H+ + Hexanoyl-ACP + Malonyl-acyl-carrierprotein- → CO2 + 3-oxooctanoyl-acp + ACP  (cytosol)
   Genes: (1028490_._4_._peg_._1870 or 1028490_._4_._peg_._867) and 1028490_._4_._peg_._1874

9. Decanoyl-[acyl-carrier protein]:malonyl-[acyl-carrier-protein] C-acyltransferase (decarboxylating), EC 2.3.1.179, 2.3.1.180, 2.3.1.41
   Decanoyl-ACP + Malonyl-acyl-carrierprotein- → CO2 + 3-oxododecanoyl-acp + ACP  (cytosol)
   Genes: (1028490_._4_._peg_._1870 or 1028490_._4_._peg_._867) and 1028490_._4_._peg_._1874

10. Tetradecanoyl-[acyl-carrier protein]:malonyl-[acyl-carrier-protein] C-acyltransferase (decarboxylating), EC 2.3.1.179, 2.3.1.180, 2.3.1.41
   Myristoyl-ACP + Malonyl-acyl-carrierprotein- → CO2 + 3-oxohexadecanoyl-acp + ACP  (cytosol)
   Genes: (1028490_._4_._peg_._1870 or 1028490_._4_._peg_._867) and 1028490_._4_._peg_._1874

11. Octanoyl-[acyl-carrier protein]:malonyl-[acyl-carrier-protein] C-acyltransferase (decarboxylating), EC 2.3.1.179, 2.3.1.180, 2.3.1.41
   Octanoyl-ACP + Malonyl-acyl-carrierprotein- → CO2 + 3-oxodecanoyl-acp + ACP  (cytosol)
   Genes: (1028490_._4_._peg_._1870 or 1028490_._4_._peg_._867) and 1028490_._4_._peg_._1874

12. Decanoyl-[acyl-carrier protein]:malonyl-CoA C-acyltransferase(decarboxylating, oxoacyl- and enoyl-reducing), EC 1.3.1.9, 2.3.1.86
   NADH + 2 H+ + (2E)-Decenoyl-[acp] → NAD + Decanoyl-ACP  (cytosol)
   Genes: 1028490_._4_._peg_._1880

13. Butyryl-[acyl-carrier protein]:malonyl-CoA C-acyltransferase(decarboxylating, oxoacyl- and enoyl-reducing), EC 1.3.1.9, 2.3.1.86
   NADH + 2 H+ + But-2-enoyl-[acyl-carrier protein] → NAD + Butyryl-ACP  (cytosol)
   Genes: 1028490_._4_._peg_._1880

14. rxn07579, EC 1.3.1.-, 1.3.1.9
   NADH + H+ + (2E)-Octadecenoyl-[acp] ⇌ NAD + Stearoyl-[acyl-carrier protein]  (cytosol)
   Genes: 1028490_._4_._peg_._1880

15. Octanoyl-[acyl-carrier protein]:malonyl-CoA C-acyltransferase(decarboxylating, oxoacyl- and enoyl-reducing), EC 1.3.1.9, 2.3.1.86
   NADH + H+ + (2E)-Octenoyl-[acp] → NAD + Octanoyl-ACP  (cytosol)
   Genes: 1028490_._4_._peg_._1880

16. Hexadecanoyl-[acyl-carrier protein]:malonyl-CoA C-acyltransferase(decarboxylating, oxoacyl- and enoyl-reducing), EC 1.3.1.9, 2.3.1.86
   NADH + H+ + (2E)-Hexadecenoyl-[acp] → NAD + hexadecanoyl-acp  (cytosol)
   Genes: 1028490_._4_._peg_._1880

17. Tetradecanoyl-[acyl-carrier protein]:malonyl-CoA C-acyltransferase(decarboxylating, oxoacyl- and enoyl-reducing), EC 1.3.1.9, 2.3.1.86
   NADH + 2 H+ + (2E)-Tetradecenoyl-[acp] → NAD + Myristoyl-ACP  (cytosol)
   Genes: 1028490_._4_._peg_._1880

18. Hexanoyl-[acyl-carrier protein]:malonyl-CoA C-acyltransferase(decarboxylating, oxoacyl- and enoyl-reducing), EC 1.3.1.9, 2.3.1.86
   NADH + H+ + (2E)-Hexenoyl-[acp] → NAD + Hexanoyl-ACP  (cytosol)
   Genes: 1028490_._4_._peg_._1880

Genes: 1028490_._4_._peg_._1870, 1028490_._4_._peg_._867, 1028490_._4_._peg_._1874, 1028490_._4_._peg_._1880, 1028490_._4_._peg_._1872

Subsystem: Fatty acid biosynthesis